Path2Models BMID000000140397: Inositol phosphate metabolism
Organism: Edwardsiella tarda (strain EIB202)
5 reactions and 3 genes.
The model assigns no subsystems; reactions are grouped by the KEGG pathway of their KEGG reaction, so a group may be only a fragment of its pathway. Arrows are two-way because the pipeline did not curate directions.

reaction | equation | compartment | EC | gene rule | PMID
MNXR5115_i: D-glyceraldehyde-3-phosphate aldose-ketose-isomerase | glycerone phosphate <=> D-glyceraldehyde 3-phosphate | intracellular | 5.3.1.1 | ETAE_3449 | -
MNXR3546_i: 1D-myo-Inositol 3-phosphate phosphohydrolase | H2O + 1D-myo-inositol 3-phosphate(2-) <=> myo-inositol + phosphate | intracellular | 3.1.3.25 | ETAE_2819 | -
MNXR3547_i: 1D-myo-Inositol 4-phosphate phosphohydrolase | H2O + 1D-myo-inositol 4-phosphate(2-) <=> myo-inositol + phosphate | intracellular | 3.1.3.25 | ETAE_2819 | -
MNXR3542_i: 1D-myo-Inositol 1-phosphate phosphohydrolase | H2O + 1D-myo-inositol 1-phosphate(2-) <=> myo-inositol + phosphate | intracellular | 3.1.3.25 | ETAE_2819 | -
MNXR6331_i: myo-inositol-hexakisphosphate 4-phosphohydrolase | H2O + 1D-myo-inositol hexakisphosphate <=> 1D-myo-inositol 1,2,3,5,6-pentakisphosphate(10-) + phosphate | intracellular | 3.1.3.26, 3.1.3.62 | ETAE_1316 | -